# Nicotinate and nicotinamide metabolism - Escherichia coli O111:H- 11128 (EHEC)
KEGG pathway eoi00760
Organism: Escherichia coli O111:H- 11128 (EHEC) (Prokaryotes > Bacteria > Enterobacteria > Escherichia)
Projected from a reference pathway through KEGG orthologs, so not all of it need apply to this organism.
Class: Metabolism > Metabolism of cofactors and vitamins

[NAD biosynthesis, aspartate => quinolinate => NAD (module M00115, complete in this genome)]
1) L-Aspartate => Iminoaspartate. L-Aspartate + Oxygen <=> Iminoaspartate + Hydrogen peroxide (R00481, EC 1.4.3.16). Catalysed by L-aspartate oxidase: nadB (ECO111_3300).
2) Iminoaspartate => Quinolinate. Quinolinate + 2 H2O + Orthophosphate <=> Iminoaspartate + Glycerone phosphate (R04292, EC 2.5.1.72). Catalysed by quinolinate synthase: nadA (ECO111_0760).
3) Quinolinate => Nicotinate D-ribonucleotide. Nicotinate D-ribonucleotide + Diphosphate + CO2 <=> Quinolinate + 5-Phospho-alpha-D-ribose 1-diphosphate (R03348, EC 2.4.2.19). Catalysed by nicotinate-nucleotide pyrophosphorylase (carboxylating): nadC (ECO111_0110).
4) Nicotinate D-ribonucleotide <=> Deamino-NAD+. ATP + Nicotinate D-ribonucleotide <=> Diphosphate + Deamino-NAD+ (R03005, EC 2.7.7.1, 2.7.7.18). Catalysed by nicotinate-nucleotide adenylyltransferase: nadD (ECO111_0669); HTH-type transcriptional regulator, transcriptional repressor of NAD biosynthesis genes: nadR (ECO111_5251).
5) Deamino-NAD+ => NAD+. ATP + Deamino-NAD+ + Ammonia <=> AMP + Diphosphate + NAD+ (R00189, EC 6.3.1.5). Catalysed by NAD+ synthase: nadE (ECO111_2251).

[Further reactions]
Succinate semialdehyde => Succinate. Succinate semialdehyde + NAD+ + H2O <=> Succinate + NADH + H+ (R00713, EC 1.2.1.16, 1.2.1.24). Catalysed by succinate-semialdehyde dehydrogenase / glutarate-semialdehyde dehydrogenase: gabD (ECO111_3385); succinate-semialdehyde dehydrogenase: yneI (ECO111_1921).
Succinate semialdehyde => Succinate. Succinate semialdehyde + NADP+ + H2O <=> Succinate + NADPH + H+ (R00714, EC 1.2.1.16, 1.2.1.79). Catalysed by succinate-semialdehyde dehydrogenase / glutarate-semialdehyde dehydrogenase: gabD; succinate-semialdehyde dehydrogenase: yneI.
Nicotinate D-ribonucleotide <=> Nicotinate. Nicotinate D-ribonucleotide + Diphosphate + ADP + Orthophosphate <=> Nicotinate + 5-Phospho-alpha-D-ribose 1-diphosphate + ATP + H2O + H+ (R01724, EC 6.3.4.21). Catalysed by nicotinate phosphoribosyltransferase: pncB (ECO111_0999).
Nicotinate D-ribonucleotide => Nicotinate D-ribonucleoside. Nicotinate D-ribonucleotide + H2O <=> Nicotinate D-ribonucleoside + Orthophosphate (R03346, EC 3.1.3.5). Catalysed by 5'-nucleotidase: nagD (ECO111_0694); 5'/3'-nucleotidase: surE (ECO111_3468); 5'-nucleotidase / UDP-sugar diphosphatase: ushA (ECO111_0515).
Nicotinate D-ribonucleoside <=> Nicotinate. Nicotinate D-ribonucleoside + Orthophosphate <=> Nicotinate + alpha-D-Ribose 1-phosphate + H+ (R02295, EC 2.4.2.1). Catalysed by purine-nucleoside phosphorylase: xapA (ECO111_3136); purine-nucleoside phosphorylase: deoD (ECO111_5244).
Deamino-NAD+ => Nicotinate D-ribonucleotide. Deamino-NAD+ + H2O <=> AMP + Nicotinate D-ribonucleotide (R03004, EC 3.6.1.22, 3.6.1.9). Catalysed by NAD+ diphosphatase: nudC (ECO111_4813); nucleoside triphosphate diphosphatase: mazG (ECO111_3505).
Nicotinamide => Nicotinate. Nicotinamide + H2O <=> Nicotinate + Ammonia (R01268, EC 3.5.1.19). Catalysed by nicotinamidase/pyrazinamidase: pncA (ECO111_2279).
NAD+ => Nicotinamide D-ribonucleotide. NAD+ + H2O <=> AMP + Nicotinamide D-ribonucleotide (R00103, EC 3.6.1.22, 3.6.1.9). Catalysed by NAD+ diphosphatase: nudC; nucleoside triphosphate diphosphatase: mazG.
Nicotinamide D-ribonucleotide <=> NAD+. ATP + Nicotinamide D-ribonucleotide <=> Diphosphate + NAD+ (R00137, EC 2.7.7.1, 2.7.7.18). Catalysed by nicotinate-nucleotide adenylyltransferase: nadD; HTH-type transcriptional regulator, transcriptional repressor of NAD biosynthesis genes: nadR.
NAD+ => NADP+. ATP + NAD+ <=> ADP + NADP+ (R00104, EC 2.7.1.23). Catalysed by NAD+ kinase: yfjB (ECO111_3335).
NAD+ <=> NADP+. NADPH + NAD+ <=> NADP+ + NADH (R00112, EC 1.6.1.1). Catalysed by NAD(P) transhydrogenase: sthA (ECO111_4787).
NAD+ => Nicotinamide. NAD+ + Histone N6-acetyl-L-lysine + H2O <=> Nicotinamide + Histone-L-lysine + O-Acetyl-ADP-ribose + H+ (R10633, EC 2.3.1.286). Catalysed by NAD-dependent protein deacetylase/lipoamidase: cobB (ECO111_1397).
NAD+ => Nicotinamide. NAD+ + Protein N6-acetyl-L-lysine + H2O <=> Nicotinamide + Protein lysine + O-Acetyl-ADP-ribose + H+ (R10634, EC 2.3.1.286). Catalysed by NAD-dependent protein deacetylase/lipoamidase: cobB.
NAD+ <=> NADP+. NADPH + NAD+ + H+ <=> NADP+ + NADH + H+ (R13176, EC 7.1.1.1). Catalysed by proton-translocating NAD(P)+ transhydrogenase subunit alpha: pntA (ECO111_2072); proton-translocating NAD(P)+ transhydrogenase subunit beta: pntB (ECO111_2071).
Nicotinamide D-ribonucleotide => Nicotinate D-ribonucleotide. Nicotinamide D-ribonucleotide + H2O <=> Nicotinate D-ribonucleotide + Ammonia (R02322, EC 3.5.1.42). Catalysed by nicotinamide-nucleotide amidase: ygaD (ECO111_3418).
Nicotinamide D-ribonucleotide => Nicotinamide-beta-riboside. Nicotinamide D-ribonucleotide + H2O <=> Nicotinamide-beta-riboside + Orthophosphate (R02323, EC 3.1.3.5). Catalysed by 5'-nucleotidase: nagD; 5'/3'-nucleotidase: surE; 5'-nucleotidase / UDP-sugar diphosphatase: ushA.
Nicotinamide-beta-riboside <=> Nicotinamide. Nicotinamide-beta-riboside + Orthophosphate <=> Nicotinamide + alpha-D-Ribose 1-phosphate (R02294, EC 2.4.2.1). Catalysed by purine-nucleoside phosphorylase: xapA; purine-nucleoside phosphorylase: deoD.
Nicotinamide-beta-riboside => Nicotinamide D-ribonucleotide. ATP + Nicotinamide-beta-riboside <=> ADP + Nicotinamide D-ribonucleotide (R02324, EC 2.7.1.22). Catalysed by HTH-type transcriptional regulator, transcriptional repressor of NAD biosynthesis genes: nadR.

[Modules complete in this genome]
NAD biosynthesis, aspartate => quinolinate => NAD (M00115)
